# RNA polymerase - Escherichia coli O127:H6 E2348/69 (EPEC)
KEGG pathway ecg03020
Organism: Escherichia coli O127:H6 E2348/69 (EPEC) (Prokaryotes > Bacteria > Enterobacteria > Escherichia)
The steps and any description are KEGG's general ones. This genome's genes are matched to them by orthology.
Class: Genetic Information Processing > Transcription

[Genes]
  rpoB (E2348C_4294): RNA polymerase, beta subunit [K03043; EC 2.7.7.6]
  rpoC (E2348C_4295): RNA polymerase, beta prime subunit [K03046; EC 2.7.7.6]
  rpoA (E2348C_3558): RNA polymerase, alpha subunit [K03040; EC 2.7.7.6]
  rpoZ (E2348C_3913): RNA polymerase, omega subunit [K03060; EC 2.7.7.6]
